A KEGG organism pathway
Organism: Polynucleobacter asymbioticus (Prokaryotes > Bacteria > Betaproteobacteria > Polynucleobacter)
Genes are placed on KEGG's reference pathway by orthology. The organism may not use every step.

[Reaction sequence 1]
(1) Nitrate => Nitrite. Nitrite + Acceptor + H2O <=> Nitrate + Reduced acceptor (R00798, EC 1.7.99.-). Catalysed by assimilatory nitrate reductase catalytic subunit: Pnuc_1002.
(2) Nitrite => Ammonia. Ammonia + 3 NAD+ + 2 H2O <=> Nitrite + 3 NADH + 3 H+ (R00787, EC 1.7.1.4). Catalysed by nitrite reductase [NAD(P)H] small subunit: Pnuc_1001; nitrite reductase [NAD(P)H] large subunit: Pnuc_1000. Alternatively: Ammonia + 3 NADP+ + 2 H2O <=> Nitrite + 3 NADPH + 3 H+ (R00789, EC 1.7.1.4). Catalysed by nitrite reductase [NAD(P)H] small subunit: Pnuc_1001; nitrite reductase [NAD(P)H] large subunit: Pnuc_1000.

Name of this pathway: Nitrogen cycle - Polynucleobacter asymbioticus
KEGG pathway pnu01310
Class: Pathway map

[Modules complete in this genome]
Assimilatory nitrate reduction, nitrate => ammonia (M00531)
